Organism: Saccharomyces cerevisiae
Category: Metabolite Pathway / Metabolic

## Reactions and transport
1. Hydrogen Ion + Glycerone phosphate + NADPH => NADP + Glycerol 3-phosphate
2. (2E)-Hexadecenoyl-CoA + Glycerol 3-phosphate => Coenzyme A + 1-palmitoylglycerol 3-phosphate; enzyme: Glycerol-3-phosphate O-acyltransferase (GPT2, SCT1)
3. Palmityl-CoA + 1-palmitoylglycerol 3-phosphate => Coenzyme A + PA(14:0/18:1(11Z)); enzyme: oleoyl-CoA: lysophosphatidate acyltransferase (LOA1, ALE1, TGL4, SLC1, TGL5)
4. Transport: PA(14:0/18:1(11Z)) [Mitochondrial Outer Membrane] => PA(14:0/18:1(11Z)) [Inner Membrane]; transporter: Ups1/Mdm35p heterodimer (UPS1, MDM35)
5. Transport: PA(14:0/18:1(11Z)) [Endoplasmic Reticulum] => PA(14:0/18:1(11Z)) [Mitochondrial Outer Membrane]; transporter: ERMES COMPLEX (MMM1, MDM12, MDM10, MDM34)
6. Cytidine triphosphate + Hydrogen Ion + PA(14:0/18:1(11Z)) => CDP-DG(14:0/18:1(11Z)) + Pyrophosphate; enzyme: Phosphatidate cytidylyltransferase (CDS1, TAM41); EC 2.7.7.41
7. CDP-DG(14:0/18:1(11Z)) + Glycerol 3-phosphate => Cytidine monophosphate + Hydrogen Ion + PGP(14:0/18:1(11Z)); enzyme: CDP-diacylglycerol--glycerol-3-phosphate 3-phosphatidyltransferase (PGS1); EC 2.7.8.5
8. Water + PGP(14:0/18:1(11Z)) => Phosphate + PG(14:0/18:1(11Z)); enzyme: Phosphatidylglycerophosphatase GEP4, mitochondrial (GEP4); EC 3.1.3.27
9. CDP-DG(18:1(11Z)/22:1(9Z)) + PG(14:0/18:1(11Z)) => Cytidine monophosphate + CL(14:0/18:1(11Z)/18:1(11Z)/22:1(9Z)) + Hydrogen Ion; enzyme: Cardiolipin synthase (CMP-forming) (CRD1); EC 2.7.8.41
10. CL(14:0/18:1(11Z)/18:1(11Z)/22:1(9Z)) => CL(14:0/18:1(11Z)/18:1(11Z)/22:1(9Z)) (the change is not specified)
11. CL(14:0/18:1(11Z)/18:1(11Z)/22:1(9Z)) => 1-MLCL(0:0/16:0/16:0/16:0); enzyme: lipase Cldp1 (CENPK1137D_3078)
12. 1-MLCL(0:0/16:0/16:0/16:0) => 2-MLCL(16:0/16:0/16:0/0:0)
13. 2-MLCL(16:0/16:0/16:0/0:0) => 2-MLCL(16:0/16:0/16:0/0:0) (the change is not specified)
14. 2-MLCL(16:0/16:0/16:0/0:0) => CL(14:0/18:1(11Z)/18:1(11Z)/22:1(9Z)); enzyme: transacylase Taz1p (CENPK1137D_1833)

## Proteins
Glycerol-3-phosphate O-acyltransferase 2 (GPT2, P36148); Glycerol-3-phosphate O-acyltransferase 1 (SCT1, P32784); acyl-CoA:lyso-phospholipid acyltransferase (ALE1, Q08548); Probable 1-acyl-sn-glycerol-3-phosphate acyltransferase (SLC1, P33333); Lipase 4 (TGL4, P36165); Lysophosphatidic acid:oleoyl-CoA acyltransferase 1 (LOA1, Q06508); Lipase 5 (TGL5, Q12043); CDP-diacylglycerol--glycerol-3-phosphate 3-phosphatidyltransferase (PGS1, P25578); Phosphatidate cytidylyltransferase, mitochondrial (TAM41, P53230); Phosphatidylglycerophosphatase GEP4, mitochondrial (GEP4, P38812); Protein UPS1, mitochondrial (UPS1, Q05776); Mitochondrial distribution and morphology protein 34 (MDM34, P53083); Phosphatidate cytidylyltransferase (CDS1, P38221); Mitochondrial distribution and morphology protein 35 (MDM35, O60200); Maintenance of mitochondrial morphology protein 1 (MMM1, P41800); Mitochondrial distribution and morphology protein 10 (MDM10, P18409); Mitochondrial distribution and morphology protein 12 (MDM12, Q92328); Cardiolipin synthase (CMP-forming) (CRD1, Q07560); lipase Cldp1 (CENPK1137D_3078, N1P9W4); transacylase Taz1p (CENPK1137D_1833, N1NWI7)

## Metabolites
(2E)-Hexadecenoyl-CoA; 1-MLCL(0:0/16:0/16:0/16:0); 1-palmitoylglycerol 3-phosphate; 2-MLCL(16:0/16:0/16:0/0:0); CDP-DG(14:0/18:1(11Z)); CDP-DG(18:1(11Z)/22:1(9Z)); CL(14:0/18:1(11Z)/18:1(11Z)/22:1(9Z)); Coenzyme A; Cytidine monophosphate; Cytidine triphosphate; Glycerol 3-phosphate; Glycerone phosphate; Hydrogen Ion; NADP; NADPH; PA(14:0/18:1(11Z)); PG(14:0/18:1(11Z)); PGP(14:0/18:1(11Z)); Palmityl-CoA; Phosphate; Pyrophosphate; Water

## Description
The biosynthesis of cardiolipin (CL) begins in the endoplasmic reticulum. Glycerone phosphate interacts with an NADPH resulting in the release of NADP and glycerol 3-phosphate. Glycerol 3-phosphate reacts with glycerol-3-phosphate O-acyltransferase resulting in the release of 1-acyl-sn-glycerol 3-phosphate (lysophosphatidic acid or LysoPA). The resulting compound reacts with an acyl-CoA via lysophosphatidate acyltransferase, resulting in the release of a phosphatidic acid (PA or 1,2-diacyl-sn-glycerol 3-phosphate). Phosphatidic acid is transported to the mitochondrial outer membrane. Once in, it gets transported into the mitochondrial inner membrane. The phosphatidic acid reacts with cytidine triphosphate through a phosphatidate cytidyltransferase resulting in the release of a CDP-diacylglycerol (CDP-DG). The resulting compound reacts with a glycerol 3-phosphate through a CDP-diacylglycerol-glycerol-3-phosphate 3-phosphatidyltransferase resulting in the release of cytidine monophosphate and phosphatidylglycerophosphate (PGP). PGP reacts with phosphatidylglycerophosphatase GEP4 resulting in the release of phosphatidylglycerol (PG). PG reacts with a CDP-DG through a cardiolipin synthase resulting in the release of CL and cytidine monophosphate. Cardiolipin remodelling begins with the removal of an acyl chain to form 1-monolysocardiolipin (1-MLCL) via the lipase Cld1p. This is followed by the enzyme Taz1p transferring an acyl chain from a phospholipid (e.g. phosphatidylcholine) to reform cardiolipin.

## References
PMID 8196651, PMID 7961476, PMID 15210723, PMID 7476212, PMID 8789261, PMID 9169874, PMID 11544256, PMID 8196765, PMID 24374639, PMID 7608137, PMID 1332308, PMID 8972579, PMID 8203164

Pathway: Cardiolipin Biosynthesis CL(14:0/18:1(11Z)/18:1(11Z)/22:1(9Z)) (SMP0008414, PW009272)